A KEGG organism pathway
Organism: Bacillus licheniformis DSM 13 = ATCC 14580 (Prokaryotes > Bacteria > Bacilli > Bacillus)
Genes are placed on KEGG's reference pathway by orthology. The organism may not use every step.

[Reaction sequence 1 (genes listed for only part of it)]
Step 1: GTP => Formamidopyrimidine nucleoside triphosphate. GTP + H2O <=> Formamidopyrimidine nucleoside triphosphate (R00428, EC 3.5.4.16). Catalysed by GTP cyclohydrolase IA: folE (BLi02413); GTP cyclohydrolase IB: folE2 (BLi00762).
Step 2: Formamidopyrimidine nucleoside triphosphate => 2,5-Diaminopyrimidine nucleoside triphosphate. Formamidopyrimidine nucleoside triphosphate + H2O <=> 2,5-Diaminopyrimidine nucleoside triphosphate + Formate (R05046, EC 3.5.4.16). Catalysed by GTP cyclohydrolase IA: folE; GTP cyclohydrolase IB: folE2.
Step 3: 2,5-Diaminopyrimidine nucleoside triphosphate <=> 2,5-Diamino-6-(5'-triphosphoryl-3',4'-trihydroxy-2'-oxopentyl)-amino-4-oxopyrimidine (R05048, EC 3.5.4.16). Catalysed by GTP cyclohydrolase IA: folE; GTP cyclohydrolase IB: folE2.
Step 4: 2,5-Diamino-6-(5'-triphosphoryl-3',4'-trihydroxy-2'-oxopentyl)-amino-4-oxopyrimidine => 7,8-Dihydroneopterin 3'-triphosphate. 7,8-Dihydroneopterin 3'-triphosphate + H2O <=> 2,5-Diamino-6-(5'-triphosphoryl-3',4'-trihydroxy-2'-oxopentyl)-amino-4-oxopyrimidine (R04639, EC 3.5.4.16). Catalysed by GTP cyclohydrolase IA: folE; GTP cyclohydrolase IB: folE2.
Step 5: 7,8-Dihydroneopterin 3'-triphosphate => Dihydroneopterin phosphate. Reaction R04638. No gene is listed for this step.
Step 6: Dihydroneopterin phosphate => 7,8-Dihydroneopterin. Reaction R04621. No gene is listed for this step.
Alternative to steps 5-6: 7,8-Dihydroneopterin 3'-triphosphate => 7,8-Dihydroneopterin. 7,8-Dihydroneopterin 3'-triphosphate + 3 H2O <=> 7,8-Dihydroneopterin + 3 Orthophosphate (R04620, EC 3.1.3.1). Catalysed by alkaline phosphatase: phoB (BLi02565); alkaline phosphatase D: phoD (BLi00281), BLi03038.
Step 7: 7,8-Dihydroneopterin => 6-(Hydroxymethyl)-7,8-dihydropterin. 7,8-Dihydroneopterin <=> Glycolaldehyde + 6-(Hydroxymethyl)-7,8-dihydropterin (R03504, EC 4.1.2.25). Catalysed by 7,8-dihydroneopterin aldolase/epimerase/oxygenase: folB (BLi00094).
Step 8: 6-(Hydroxymethyl)-7,8-dihydropterin => 6-Hydroxymethyl-7,8-dihydropterin diphosphate. ATP + 6-(Hydroxymethyl)-7,8-dihydropterin <=> AMP + 6-Hydroxymethyl-7,8-dihydropterin diphosphate (R03503, EC 2.7.6.3). Catalysed by 2-amino-4-hydroxy-6-hydroxymethyldihydropteridine diphosphokinase: folK (BLi00095).
Step 9: From the product of step 7: 6-(Hydroxymethyl)-7,8-dihydropterin => Dihydropteroate. 6-(Hydroxymethyl)-7,8-dihydropterin + 4-Aminobenzoate <=> Dihydropteroate + H2O (R03066, EC 2.5.1.15). Catalysed by dihydropteroate synthase: sul (BLi00093).
Step 10: From the product of step 8: 6-Hydroxymethyl-7,8-dihydropterin diphosphate => Dihydropteroate. 6-Hydroxymethyl-7,8-dihydropterin diphosphate + 4-Aminobenzoate <=> Diphosphate + Dihydropteroate (R03067, EC 2.5.1.15). Catalysed by dihydropteroate synthase: sul.
Step 11: Dihydropteroate => Dihydrofolate. ATP + Dihydropteroate + L-Glutamate <=> ADP + Orthophosphate + Dihydrofolate (R02237, EC 6.3.2.12, 6.3.2.17). Catalysed by dihydrofolate synthase / folylpolyglutamate synthase: folC (BLi02937).
Step 12: Dihydrofolate <=> Tetrahydrofolate. Tetrahydrofolate + NAD+ <=> Dihydrofolate + NADH + H+ (R00936, EC 1.5.1.3). Catalysed by dihydrofolate reductase: dfrA (BLi02319). Alternatively: Tetrahydrofolate + NADP+ <=> Dihydrofolate + NADPH + H+ (R00939, EC 1.5.1.3). Catalysed by dihydrofolate reductase: dfrA.

[Reaction sequence 2]
Step 1: GTP => Formamidopyrimidine nucleoside triphosphate. Reaction R00428 (folE, folE2), as in step 1 of reaction sequence 1.
Step 2: Formamidopyrimidine nucleoside triphosphate => 2,5-Diaminopyrimidine nucleoside triphosphate. Reaction R05046 (folE, folE2), as in step 2 of reaction sequence 1.
Step 3: 2,5-Diaminopyrimidine nucleoside triphosphate => 2,5-Diamino-6-(5'-triphosphoryl-3',4'-trihydroxy-2'-oxopentyl)-amino-4-oxopyrimidine. Reaction R05048 (folE, folE2), as in step 3 of reaction sequence 1.
Step 4: 2,5-Diamino-6-(5'-triphosphoryl-3',4'-trihydroxy-2'-oxopentyl)-amino-4-oxopyrimidine => 7,8-Dihydroneopterin 3'-triphosphate. Reaction R04639 (folE, folE2), as in step 4 of reaction sequence 1.
Step 5: 7,8-Dihydroneopterin 3'-triphosphate => 6-Carboxy-5,6,7,8-tetrahydropterin. 7,8-Dihydroneopterin 3'-triphosphate + H2O <=> 6-Carboxy-5,6,7,8-tetrahydropterin + Acetaldehyde + Triphosphate (R09959, EC 4.1.2.50). Catalysed by 6-pyruvoyltetrahydropterin/6-carboxytetrahydropterin synthase: queD (BLi01528).
Step 6: 6-Carboxy-5,6,7,8-tetrahydropterin => 7-Carboxy-7-carbaguanine. 6-Carboxy-5,6,7,8-tetrahydropterin <=> 7-Carboxy-7-carbaguanine + Ammonia (R10002, EC 4.3.99.3). Catalysed by 7-carboxy-7-deazaguanine synthase: queE (BLi01529).
Step 7: 7-Carboxy-7-carbaguanine => 7-Cyano-7-carbaguanine. 2 ATP + Ammonia + 7-Carboxy-7-carbaguanine <=> 2 AMP + 2 Diphosphate + 7-Cyano-7-carbaguanine (R09978, EC 6.3.4.20). Catalysed by 7-cyano-7-deazaguanine synthase: queC (BLi01527).
Step 8: 7-Cyano-7-carbaguanine => 7-Aminomethyl-7-carbaguanine. 7-Aminomethyl-7-carbaguanine + 2 NADP+ <=> 7-Cyano-7-carbaguanine + 2 NADPH + 2 H+ (R07605, EC 1.7.1.13). Catalysed by 7-cyano-7-deazaguanine reductase: queF1 (BLi01530).

[Reaction sequence 3]
Step 1: GTP => (8S)-3',8-Cyclo-7,8-dihydroguanosine 5'-triphosphate. GTP + S-Adenosyl-L-methionine + Reduced acceptor <=> (8S)-3',8-Cyclo-7,8-dihydroguanosine 5'-triphosphate + 5'-Deoxyadenosine + L-Methionine + Acceptor (R09394, EC 4.1.99.22). Catalysed by GTP 3',8-cyclase: moaA (BLi03915).
Step 2: (8S)-3',8-Cyclo-7,8-dihydroguanosine 5'-triphosphate => Precursor Z. (8S)-3',8-Cyclo-7,8-dihydroguanosine 5'-triphosphate + H2O <=> Precursor Z + Diphosphate (R11372, EC 4.6.1.17). Catalysed by cyclic pyranopterin monophosphate synthase: moaC (BLi00617).
Step 3: Precursor Z => Molybdopterin. Precursor Z + 2 Thiocarboxy-[sulfur-carrier protein] <=> Molybdopterin + 2 Sulfur-carrier protein (R09395, EC 2.8.1.12). Catalysed by molybdopterin synthase catalytic subunit: moaE (BLi01643).
Step 4: Molybdopterin => Adenylated molybdopterin. ATP + Molybdopterin <=> Diphosphate + Adenylated molybdopterin (R09726, EC 2.7.7.75). Catalysed by molybdopterin adenylyltransferase: moaB (BLi03085).
Step 5: Adenylated molybdopterin => Molybdoenzyme molybdenum cofactor. Adenylated molybdopterin + Molybdate <=> Molybdoenzyme molybdenum cofactor + AMP + H2O (R09735, EC 2.10.1.1). Catalysed by molybdopterin molybdotransferase: moeA (BLi01641).

[Further reactions]
GTP => 2,5-Diamino-6-(5-phospho-D-ribosylamino)pyrimidin-4(3H)-one. GTP + 4 H2O <=> Formate + 2,5-Diamino-6-(5-phospho-D-ribosylamino)pyrimidin-4(3H)-one + 2 Orthophosphate (R00425, EC 3.5.4.25). Catalysed by 3,4-dihydroxy 2-butanone 4-phosphate synthase / GTP cyclohydrolase II: ribA (BLi02473).
7,8-Dihydroneopterin 3'-triphosphate => 6-Pyruvoyltetrahydropterin. 7,8-Dihydroneopterin 3'-triphosphate <=> 6-Pyruvoyltetrahydropterin + Triphosphate (R04286, EC 4.2.3.12). Catalysed by 6-pyruvoyltetrahydropterin/6-carboxytetrahydropterin synthase: queD.
7,8-Dihydroneopterin => 7,8-Dihydroxanthopterin. 7,8-Dihydroneopterin + Oxygen <=> 7,8-Dihydroxanthopterin + Formate + Glycolaldehyde (R11037, EC 1.13.11.81). Catalysed by 7,8-dihydroneopterin aldolase/epimerase/oxygenase: folB.
7,8-Dihydroneopterin <=> 7,8-Dihydromonapterin (R11073, EC 5.1.99.8). Catalysed by 7,8-dihydroneopterin aldolase/epimerase/oxygenase: folB.
Dihydrofolate <=> Folate. Dihydrofolate + NAD+ <=> Folate + NADH + H+ (R02235, EC 1.5.1.3). Catalysed by dihydrofolate reductase: dfrA.
Folate => Tetrahydrofolate. Tetrahydrofolate + 2 NAD+ <=> Folate + 2 NADH + 2 H+ (R00937, EC 1.5.1.3). Catalysed by dihydrofolate reductase: dfrA.
Tetrahydrofolate <=> THF-L-glutamate. ATP + Tetrahydrofolate + L-Glutamate <=> ADP + Orthophosphate + THF-L-glutamate (R00942, EC 6.3.2.17). Catalysed by dihydrofolate synthase / folylpolyglutamate synthase: folC.
Folate => Tetrahydrofolate. Tetrahydrofolate + 2 NADP+ <=> Folate + 2 NADPH + 2 H+ (R00940, EC 1.5.1.3). Catalysed by dihydrofolate reductase: dfrA.
Dihydrofolate <=> Folate. Dihydrofolate + NADP+ <=> Folate + NADPH + H+ (R02236, EC 1.5.1.3). Catalysed by dihydrofolate reductase: dfrA.
7,8-Dihydrobiopterin => Tetrahydrobiopterin. Tetrahydrobiopterin + NADP+ <=> 7,8-Dihydrobiopterin + NADPH + H+ (R11765, EC 1.5.1.3). Catalysed by dihydrofolate reductase: dfrA.
Molybdoenzyme molybdenum cofactor => Guanylyl molybdenum cofactor. Molybdoenzyme molybdenum cofactor + GTP <=> Guanylyl molybdenum cofactor + Diphosphate (R11581, EC 2.7.7.77). Catalysed by molybdenum cofactor guanylyltransferase: mobA (BLi01639).
4-Amino-4-deoxychorismate => 4-Aminobenzoate. 4-Amino-4-deoxychorismate <=> 4-Aminobenzoate + Pyruvate (R05553, EC 4.1.3.38). Catalysed by 4-amino-4-deoxychorismate lyase: pabC (BLi00092).
Chorismate => 4-Amino-4-deoxychorismate. Chorismate + 2 L-Glutamine + H2O <=> 4-Amino-4-deoxychorismate + 2 L-Glutamate + Ammonia (R12939, EC 2.6.1.123). Catalysed by 4-amino-4-deoxychorismate synthase (2-amino-4-deoxychorismate-forming) component II: pabA (BLi00091); 4-amino-4-deoxychorismate synthase (2-amino-4-deoxychorismate-forming) component I: pabB (BLi00090).
THF-polyglutamate <=> THF-polyglutamate. ATP + THF-polyglutamate(n) + L-Glutamate <=> ADP + Orthophosphate + THF-polyglutamate(n+1) (R04241, EC 6.3.2.17). Catalysed by dihydrofolate synthase / folylpolyglutamate synthase: folC.

The pathway described above: Folate biosynthesis - Bacillus licheniformis DSM 13 = ATCC 14580
KEGG pathway bld00790
Class: Metabolism > Metabolism of cofactors and vitamins

[Modules complete in this genome]
Tetrahydrofolate biosynthesis, GTP => THF (M00126)
Molybdenum cofactor biosynthesis, GTP => molybdenum cofactor (M00880)
PreQ1 biosynthesis, GTP => 7-Aminomethyl-7-deazaguanine (M00988)
